# Biosynthesis of secondary metabolites - Streptococcus salivarius 57.I (part 1 of 2)
KEGG pathway stf01110
Organism: Streptococcus salivarius 57.I (Prokaryotes > Bacteria > Bacilli > Streptococcus)
Genes are placed on KEGG's reference pathway by orthology. The organism may not use every step.
Class: Pathway map

Valine/isoleucine biosynthesis, pyruvate => valine / 2-oxobutanoate => isoleucine (module M00019, complete in this genome):
Step 1: Pyruvate <=> (S)-2-Acetolactate. (S)-2-Acetolactate + CO2 <=> 2 Pyruvate (R00226, EC 2.2.1.6). Catalysed by acetolactate synthase I/II/III large subunit: ilvB (Ssal_00132), ilvB (Ssal_01037); acetolactate synthase I/III small subunit: ilvH (Ssal_00133).
Step 2: (S)-2-Acetolactate <=> 3-Hydroxy-3-methyl-2-oxobutanoic acid (R05071, EC 1.1.1.86). Catalysed by ketol-acid reductoisomerase: ilvC (Ssal_00134).
Step 3: 3-Hydroxy-3-methyl-2-oxobutanoic acid <=> (R)-2,3-Dihydroxy-3-methylbutanoate. (R)-2,3-Dihydroxy-3-methylbutanoate + NADP+ <=> 3-Hydroxy-3-methyl-2-oxobutanoic acid + NADPH + H+ (R04440, EC 1.1.1.86). Catalysed by ketol-acid reductoisomerase: ilvC.
- Alternative to steps 2-3: (S)-2-Acetolactate => (R)-2,3-Dihydroxy-3-methylbutanoate. (R)-2,3-Dihydroxy-3-methylbutanoate + NADP+ <=> (S)-2-Acetolactate + NADPH + H+ (R04439, EC 1.1.1.86). Catalysed by ketol-acid reductoisomerase: ilvC.
Step 4: (R)-2,3-Dihydroxy-3-methylbutanoate <=> 3-Methyl-2-oxobutanoic acid. (R)-2,3-Dihydroxy-3-methylbutanoate <=> 3-Methyl-2-oxobutanoic acid + H2O (R04441, EC 4.2.1.9). Catalysed by dihydroxy-acid dehydratase: ilvD (Ssal_00131), ilvD (Ssal_00436).
Step 5: 3-Methyl-2-oxobutanoic acid <=> L-Valine. L-Valine + 2-Oxoglutarate <=> 3-Methyl-2-oxobutanoic acid + L-Glutamate (R01214, EC 2.6.1.42). Catalysed by branched-chain amino acid aminotransferase: ilvE (Ssal_01567).
Step 6: New starting compound: 2-Oxobutanoate <=> (S)-2-Aceto-2-hydroxybutanoate. Pyruvate + 2-Oxobutanoate <=> (S)-2-Aceto-2-hydroxybutanoate + CO2 (R08648, EC 2.2.1.6). Catalysed by acetolactate synthase I/II/III large subunit: ilvB; acetolactate synthase I/III small subunit: ilvH.
Step 7: (S)-2-Aceto-2-hydroxybutanoate <=> (R)-3-Hydroxy-3-methyl-2-oxopentanoate (R05069, EC 1.1.1.86). Catalysed by ketol-acid reductoisomerase: ilvC.
Step 8: (R)-3-Hydroxy-3-methyl-2-oxopentanoate <=> (R)-2,3-Dihydroxy-3-methylpentanoate. (R)-2,3-Dihydroxy-3-methylpentanoate + NADP+ <=> (R)-3-Hydroxy-3-methyl-2-oxopentanoate + NADPH + H+ (R05068, EC 1.1.1.86). Catalysed by ketol-acid reductoisomerase: ilvC.
Step 9: (R)-2,3-Dihydroxy-3-methylpentanoate <=> (S)-3-Methyl-2-oxopentanoic acid. (R)-2,3-Dihydroxy-3-methylpentanoate <=> (S)-3-Methyl-2-oxopentanoic acid + H2O (R05070, EC 4.2.1.9). Catalysed by dihydroxy-acid dehydratase: ilvD.
Step 10: (S)-3-Methyl-2-oxopentanoic acid <=> L-Isoleucine. L-Isoleucine + 2-Oxoglutarate <=> (S)-3-Methyl-2-oxopentanoic acid + L-Glutamate (R02199, EC 2.6.1.42). Catalysed by branched-chain amino acid aminotransferase: ilvE.

Histidine biosynthesis, PRPP => histidine (module M00026, complete in this genome):
Step 1: 5-Phospho-alpha-D-ribose 1-diphosphate <=> 1-(5-Phospho-D-ribosyl)-ATP. 1-(5-Phospho-D-ribosyl)-ATP + Diphosphate <=> ATP + 5-Phospho-alpha-D-ribose 1-diphosphate (R01071, EC 2.4.2.17). Catalysed by ATP phosphoribosyltransferase: hisG (Ssal_01323); ATP phosphoribosyltransferase regulatory subunit: hisZ (Ssal_01324).
Step 2: 1-(5-Phospho-D-ribosyl)-ATP <=> Phosphoribosyl-AMP. 1-(5-Phospho-D-ribosyl)-ATP + H2O <=> Phosphoribosyl-AMP + Diphosphate (R04035, EC 3.6.1.31). Catalysed by phosphoribosyl-ATP pyrophosphohydrolase: hisE (Ssal_01315).
Step 3: Phosphoribosyl-AMP <=> 5-(5-Phospho-D-ribosylaminoformimino)-1-(5-phosphoribosyl)-imidazole-4-carboxamide. Phosphoribosyl-AMP + H2O <=> 5-(5-Phospho-D-ribosylaminoformimino)-1-(5-phosphoribosyl)-imidazole-4-carboxamide (R04037, EC 3.5.4.19). Catalysed by phosphoribosyl-AMP cyclohydrolase: hisIE (Ssal_01317).
Step 4: 5-(5-Phospho-D-ribosylaminoformimino)-1-(5-phosphoribosyl)-imidazole-4-carboxamide <=> N-(5'-Phospho-D-1'-ribulosylformimino)-5-amino-1-(5''-phospho-D-ribosyl)-4-imidazolecarboxamide (R04640, EC 5.3.1.16). Catalysed by phosphoribosylformimino-5-aminoimidazole carboxamide ribotide isomerase: hisA (Ssal_01319).
Step 5: N-(5'-Phospho-D-1'-ribulosylformimino)-5-amino-1-(5''-phospho-D-ribosyl)-4-imidazolecarboxamide <=> D-erythro-1-(Imidazol-4-yl)glycerol 3-phosphate. N-(5'-Phospho-D-1'-ribulosylformimino)-5-amino-1-(5''-phospho-D-ribosyl)-4-imidazolecarboxamide + L-Glutamine <=> D-erythro-1-(Imidazol-4-yl)glycerol 3-phosphate + 1-(5'-Phosphoribosyl)-5-amino-4-imidazolecarboxamide + L-Glutamate (R04558, EC 4.3.2.10). Catalysed by imidazole glycerol-phosphate synthase subunit HisF: hisF (Ssal_01318); imidazole glycerol-phosphate synthase subunit HisH: hisH (Ssal_01320).
Step 6: D-erythro-1-(Imidazol-4-yl)glycerol 3-phosphate <=> 3-(Imidazol-4-yl)-2-oxopropyl phosphate. D-erythro-1-(Imidazol-4-yl)glycerol 3-phosphate <=> 3-(Imidazol-4-yl)-2-oxopropyl phosphate + H2O (R03457, EC 4.2.1.19). Catalysed by imidazoleglycerol-phosphate dehydratase: hisB (Ssal_01321).
Step 7: 3-(Imidazol-4-yl)-2-oxopropyl phosphate <=> L-Histidinol phosphate. L-Histidinol phosphate + 2-Oxoglutarate <=> 3-(Imidazol-4-yl)-2-oxopropyl phosphate + L-Glutamate (R03243, EC 2.6.1.9). Catalysed by histidinol-phosphate aminotransferase: hisC (Ssal_01325).
Step 8: L-Histidinol phosphate <=> L-Histidinol. L-Histidinol phosphate + H2O <=> L-Histidinol + Orthophosphate (R03013, EC 3.1.3.15). Catalysed by histidinol-phosphatase (PHP family): Ssal_01328.
Step 9: L-Histidinol <=> L-Histidinal. L-Histidinol + NAD+ <=> L-Histidinal + NADH + H+ (R03012, EC 1.1.1.23). Catalysed by histidinol dehydrogenase: hisD (Ssal_01322).
Step 10: L-Histidinal <=> L-Histidine. L-Histidinal + H2O + NAD+ <=> L-Histidine + NADH + H+ (R01163, EC 1.1.1.23). Catalysed by histidinol dehydrogenase: hisD.

Tryptophan biosynthesis, chorismate => tryptophan (module M00023, complete in this genome):
Step 1: Chorismate <=> Anthranilate. Chorismate + Ammonia <=> Anthranilate + Pyruvate + H2O (R00985, EC 4.1.3.27). Catalysed by anthranilate synthase component I: trpE (Ssal_00457); anthranilate synthase component II: trpG (Ssal_00458). Alternatively: Chorismate + L-Glutamine <=> Anthranilate + Pyruvate + L-Glutamate (R00986, EC 4.1.3.27). Catalysed by anthranilate synthase component I: trpE; anthranilate synthase component II: trpG.
Step 2: Anthranilate <=> N-(5-Phospho-D-ribosyl)anthranilate. N-(5-Phospho-D-ribosyl)anthranilate + Diphosphate <=> Anthranilate + 5-Phospho-alpha-D-ribose 1-diphosphate (R01073, EC 2.4.2.18). Catalysed by anthranilate phosphoribosyltransferase: trpD (Ssal_00459).
Step 3: N-(5-Phospho-D-ribosyl)anthranilate <=> 1-(2-Carboxyphenylamino)-1-deoxy-D-ribulose 5-phosphate (R03509, EC 5.3.1.24). Catalysed by phosphoribosylanthranilate isomerase: trpF (Ssal_00462).
Step 4: 1-(2-Carboxyphenylamino)-1-deoxy-D-ribulose 5-phosphate <=> Indoleglycerol phosphate. 1-(2-Carboxyphenylamino)-1-deoxy-D-ribulose 5-phosphate <=> Indoleglycerol phosphate + CO2 + H2O (R03508, EC 4.1.1.48). Catalysed by indole-3-glycerol phosphate synthase: trpC (Ssal_00461).
Step 5: Indoleglycerol phosphate <=> L-Tryptophan. L-Serine + Indoleglycerol phosphate <=> L-Tryptophan + D-Glyceraldehyde 3-phosphate + H2O (R02722, EC 4.2.1.20). Catalysed by tryptophan synthase alpha chain: trpA (Ssal_00465); tryptophan synthase beta chain: trpB (Ssal_00464).

Threonine biosynthesis, aspartate => homoserine => threonine (module M00018, complete in this genome):
Step 1: L-Aspartate <=> 4-Phospho-L-aspartate. ATP + L-Aspartate <=> ADP + 4-Phospho-L-aspartate (R00480, EC 2.7.2.4). Catalysed by aspartate kinase: lysC (Ssal_01811).
Step 2: 4-Phospho-L-aspartate <=> L-Aspartate 4-semialdehyde. L-Aspartate 4-semialdehyde + Orthophosphate + NADP+ <=> 4-Phospho-L-aspartate + NADPH + H+ (R02291, EC 1.2.1.11). Catalysed by aspartate-semialdehyde dehydrogenase: asd (Ssal_00883).
Step 3: L-Aspartate 4-semialdehyde <=> L-Homoserine. L-Homoserine + NAD+ <=> L-Aspartate 4-semialdehyde + NADH + H+ (R01773, EC 1.1.1.3). Catalysed by homoserine dehydrogenase: Ssal_01694. Alternatively: L-Homoserine + NADP+ <=> L-Aspartate 4-semialdehyde + NADPH + H+ (R01775, EC 1.1.1.3). Catalysed by homoserine dehydrogenase: Ssal_01694.
Step 4: L-Homoserine <=> O-Phospho-L-homoserine. ATP + L-Homoserine <=> ADP + O-Phospho-L-homoserine (R01771, EC 2.7.1.39). Catalysed by homoserine kinase: thrB (Ssal_01693).
Step 5: O-Phospho-L-homoserine <=> L-Threonine. O-Phospho-L-homoserine + H2O <=> L-Threonine + Orthophosphate (R01466, EC 4.2.3.1). Catalysed by threonine synthase: thrC (Ssal_00127).

Leucine biosynthesis, 2-oxoisovalerate => 2-oxoisocaproate (module M00432, complete in this genome):
Step 1: 3-Methyl-2-oxobutanoic acid + Acetyl-CoA <=> alpha-Isopropylmalate. alpha-Isopropylmalate + CoA <=> Acetyl-CoA + 3-Methyl-2-oxobutanoic acid + H2O (R01213, EC 2.3.3.13). Catalysed by 2-isopropylmalate synthase: leuA (Ssal_01276).
Step 2: alpha-Isopropylmalate <=> (2R,3S)-3-Isopropylmalate. alpha-Isopropylmalate <=> 2-Isopropylmaleate + H2O (R03968, EC 4.2.1.33). Catalysed by 3-isopropylmalate/(R)-2-methylmalate dehydratase large subunit: leuC (Ssal_01273); 3-isopropylmalate/(R)-2-methylmalate dehydratase small subunit: leuD (Ssal_01272). Then: (2R,3S)-3-Isopropylmalate <=> 2-Isopropylmaleate + H2O (R04001, EC 4.2.1.33). Catalysed by 3-isopropylmalate/(R)-2-methylmalate dehydratase large subunit: leuC; 3-isopropylmalate/(R)-2-methylmalate dehydratase small subunit: leuD.
Step 3: (2R,3S)-3-Isopropylmalate => 4-Methyl-2-oxopentanoate. (2R,3S)-3-Isopropylmalate + NAD+ <=> (2S)-2-Isopropyl-3-oxosuccinate + NADH + H+ (R04426, EC 1.1.1.85). Catalysed by 3-isopropylmalate dehydrogenase: leuB (Ssal_01275). Then: 4-Methyl-2-oxopentanoate + CO2 <=> (2S)-2-Isopropyl-3-oxosuccinate (R01652). Non-enzymatic.

dTDP-L-Rha biosynthesis, Glc-1P => dTDP-L-Rha (module M00793, complete in this genome):
Step 1: D-Glucose 1-phosphate <=> dTDP-glucose. dTTP + D-Glucose 1-phosphate <=> Diphosphate + dTDP-glucose (R02328, EC 2.7.7.24). Catalysed by glucose-1-phosphate thymidylyltransferase: rfbA (Ssal_01339).
Step 2: dTDP-glucose <=> dTDP-4-oxo-6-deoxy-D-glucose. dTDP-glucose <=> dTDP-4-oxo-6-deoxy-D-glucose + H2O (R06513, EC 4.2.1.46). Catalysed by dTDP-glucose 4,6-dehydratase: rfbB (Ssal_01337).
Step 3: dTDP-4-oxo-6-deoxy-D-glucose <=> dTDP-4-dehydro-beta-L-rhamnose (R06514, EC 5.1.3.13). Catalysed by dTDP-4-dehydrorhamnose 3,5-epimerase: rfbC (Ssal_01338).
Step 4: dTDP-4-dehydro-beta-L-rhamnose <=> dTDP-L-rhamnose. dTDP-L-rhamnose + NADP+ <=> dTDP-4-dehydro-beta-L-rhamnose + NADPH + H+ (R02777, EC 1.1.1.133). Catalysed by dTDP-4-dehydrorhamnose reductase: rfbD (Ssal_00595).

C10-C20 isoprenoid biosynthesis, bacteria (module M00364, complete in this genome):
Step 1: Dimethylallyl diphosphate + Isopentenyl diphosphate <=> Geranyl diphosphate. Dimethylallyl diphosphate + Isopentenyl diphosphate <=> Diphosphate + Geranyl diphosphate (R01658, EC 2.5.1.1). Catalysed by geranylgeranyl diphosphate synthase, type II: ggpS (Ssal_01290).
Step 2: Geranyl diphosphate + Isopentenyl diphosphate <=> trans,trans-Farnesyl diphosphate. Geranyl diphosphate + Isopentenyl diphosphate <=> Diphosphate + trans,trans-Farnesyl diphosphate (R02003, EC 2.5.1.10). Catalysed by geranylgeranyl diphosphate synthase, type II: ggpS.
Step 3: trans,trans-Farnesyl diphosphate + Isopentenyl diphosphate <=> Geranylgeranyl diphosphate. trans,trans-Farnesyl diphosphate + Isopentenyl diphosphate <=> Diphosphate + Geranylgeranyl diphosphate (R02061, EC 2.5.1.29). Catalysed by geranylgeranyl diphosphate synthase, type II: ggpS.

Cysteine biosynthesis, serine => cysteine (module M00021, complete in this genome):
Step 1: L-Serine <=> O-Acetyl-L-serine. L-Serine + Acetyl-CoA <=> O-Acetyl-L-serine + CoA (R00586, EC 2.3.1.30). Catalysed by serine O-acetyltransferase: cysE (Ssal_02089).
Step 2: O-Acetyl-L-serine + Hydrogen sulfide <=> L-Cysteine. O-Acetyl-L-serine + Hydrogen sulfide <=> L-Cysteine + Acetate (R00897, EC 2.5.1.47). Catalysed by cysteine synthase: cysK (Ssal_01825).

Lysine biosynthesis, DAP aminotransferase pathway, aspartate => lysine (module M00527, partly present):
Step 1: L-Aspartate <=> 4-Phospho-L-aspartate. Reaction R00480 (lysC), as in step 1 of module M00018.
Step 2: 4-Phospho-L-aspartate <=> L-Aspartate 4-semialdehyde. Reaction R02291 (asd), as in step 2 of module M00018.
Step 3: L-Aspartate 4-semialdehyde <=> (2S,4S)-4-Hydroxy-2,3,4,5-tetrahydrodipicolinate. L-Aspartate 4-semialdehyde + Pyruvate <=> (2S,4S)-4-Hydroxy-2,3,4,5-tetrahydrodipicolinate + H2O (R10147, EC 4.3.3.7). Catalysed by 4-hydroxy-tetrahydrodipicolinate synthase: dapA (Ssal_00884).
Step 4: (2S,4S)-4-Hydroxy-2,3,4,5-tetrahydrodipicolinate <=> 2,3,4,5-Tetrahydrodipicolinate. 2,3,4,5-Tetrahydrodipicolinate + NAD+ + H2O <=> (2S,4S)-4-Hydroxy-2,3,4,5-tetrahydrodipicolinate + NADH + H+ (R04198, EC 1.17.1.8). Catalysed by 4-hydroxy-tetrahydrodipicolinate reductase: dapB (Ssal_01774). Alternatively: 2,3,4,5-Tetrahydrodipicolinate + NADP+ + H2O <=> (2S,4S)-4-Hydroxy-2,3,4,5-tetrahydrodipicolinate + NADPH + H+ (R04199, EC 1.17.1.8). Catalysed by 4-hydroxy-tetrahydrodipicolinate reductase: dapB.
Step 5: 2,3,4,5-Tetrahydrodipicolinate <=> LL-2,6-Diaminoheptanedioate. Reaction R07613. No gene is listed for this step.
Step 6: LL-2,6-Diaminoheptanedioate <=> meso-2,6-Diaminoheptanedioate. Reaction R02735. No gene is listed for this step.
Step 7: meso-2,6-Diaminoheptanedioate <=> L-Lysine. meso-2,6-Diaminoheptanedioate <=> L-Lysine + CO2 (R00451, EC 4.1.1.20). Catalysed by diaminopimelate decarboxylase: lysA (Ssal_01925).

Shikimate pathway, phosphoenolpyruvate + erythrose-4P => chorismate (module M00022, partly present):
Step 1: Phosphoenolpyruvate + D-Erythrose 4-phosphate <=> 2-Dehydro-3-deoxy-D-arabino-heptonate 7-phosphate. Phosphoenolpyruvate + D-Erythrose 4-phosphate + H2O <=> 2-Dehydro-3-deoxy-D-arabino-heptonate 7-phosphate + Orthophosphate (R01826, EC 2.5.1.54). Catalysed by 3-deoxy-7-phosphoheptulonate synthase: aroF (Ssal_00294), aroF (Ssal_00295).
Step 2: 2-Dehydro-3-deoxy-D-arabino-heptonate 7-phosphate <=> 3-Dehydroquinate. 2-Dehydro-3-deoxy-D-arabino-heptonate 7-phosphate <=> 3-Dehydroquinate + Orthophosphate (R03083, EC 4.2.3.4). Catalysed by 3-dehydroquinate synthase: aroB (Ssal_01515).
Step 3: 3-Dehydroquinate <=> 3-Dehydroshikimate. 3-Dehydroquinate <=> 3-Dehydroshikimate + H2O (R03084, EC 4.2.1.10). Catalysed by 3-dehydroquinate dehydratase I: aroD (Ssal_01517).
Step 4: 3-Dehydroshikimate <=> Shikimate. Reaction R02413. No gene is listed for this step.
Step 5: Shikimate <=> Shikimate 3-phosphate. ATP + Shikimate <=> ADP + Shikimate 3-phosphate (R02412, EC 2.7.1.71). Catalysed by shikimate kinase: aroK (Ssal_01509).
Step 6: Shikimate 3-phosphate <=> 5-O-(1-Carboxyvinyl)-3-phosphoshikimate. Phosphoenolpyruvate + Shikimate 3-phosphate <=> Orthophosphate + 5-O-(1-Carboxyvinyl)-3-phosphoshikimate (R03460, EC 2.5.1.19). Catalysed by 3-phosphoshikimate 1-carboxyvinyltransferase: aroA (Ssal_01510).
Step 7: 5-O-(1-Carboxyvinyl)-3-phosphoshikimate <=> Chorismate. 5-O-(1-Carboxyvinyl)-3-phosphoshikimate <=> Chorismate + Orthophosphate (R01714, EC 4.2.3.5). Catalysed by chorismate synthase: aroC (Ssal_01514).

C5 isoprenoid biosynthesis, mevalonate pathway (module M00095, partly present):
Step 1: Acetyl-CoA <=> Acetoacetyl-CoA. Reaction R00238. No gene is listed for this step.
Step 2: Acetoacetyl-CoA + Acetyl-CoA <=> (S)-3-Hydroxy-3-methylglutaryl-CoA. (S)-3-Hydroxy-3-methylglutaryl-CoA + CoA <=> Acetyl-CoA + H2O + Acetoacetyl-CoA (R01978, EC 2.3.3.10). Catalysed by hydroxymethylglutaryl-CoA synthase: Ssal_01584.
Step 3: (S)-3-Hydroxy-3-methylglutaryl-CoA <=> (R)-Mevalonate. Reaction R02082. No gene is listed for this step.
Step 4: (R)-Mevalonate <=> (R)-5-Phosphomevalonate. ATP + (R)-Mevalonate <=> ADP + (R)-5-Phosphomevalonate (R02245, EC 2.7.1.36). Catalysed by mevalonate kinase: mvk (Ssal_01608).
Step 5: (R)-5-Phosphomevalonate <=> (R)-5-Diphosphomevalonate. ATP + (R)-5-Phosphomevalonate <=> ADP + (R)-5-Diphosphomevalonate (R03245, EC 2.7.4.2). Catalysed by phosphomevalonate kinase: mvaK2 (Ssal_01606).
Step 6: (R)-5-Diphosphomevalonate <=> Isopentenyl diphosphate. ATP + (R)-5-Diphosphomevalonate <=> ADP + Orthophosphate + Isopentenyl diphosphate + CO2 (R01121, EC 4.1.1.33). Catalysed by diphosphomevalonate decarboxylase: mvaD (Ssal_01607).
Step 7: Isopentenyl diphosphate <=> Dimethylallyl diphosphate (R01123, EC 5.3.3.2). Catalysed by isopentenyl-diphosphate Delta-isomerase: idi (Ssal_01605).

Ornithine-ammonia cycle (module M00978, partly present):
Step 1: Ammonia <=> L-Glutamine. ATP + L-Glutamate + Ammonia <=> ADP + Orthophosphate + L-Glutamine (R00253, EC 6.3.1.2). Catalysed by glutamine synthetase: glnA (Ssal_00235).
Step 2: L-Glutamine <=> Carbamoyl phosphate. 2 ATP + L-Glutamine + HCO3- + H2O <=> 2 ADP + Orthophosphate + L-Glutamate + Carbamoyl phosphate (R00575, EC 6.3.5.5). Catalysed by carbamoyl-phosphate synthase large subunit: carB (Ssal_01639); carbamoyl-phosphate synthase small subunit: carA (Ssal_01640).
Step 3: Carbamoyl phosphate <=> L-Citrulline. Carbamoyl phosphate + L-Ornithine <=> Orthophosphate + L-Citrulline (R01398, EC 2.1.3.3). Catalysed by ornithine carbamoyltransferase: otc (Ssal_01556).
Step 4: L-Citrulline <=> N-(L-Arginino)succinate. ATP + L-Citrulline + L-Aspartate <=> AMP + Diphosphate + N-(L-Arginino)succinate (R01954, EC 6.3.4.5). Catalysed by argininosuccinate synthase: argG (Ssal_00198).
Step 5: N-(L-Arginino)succinate <=> L-Arginine. N-(L-Arginino)succinate <=> Fumarate + L-Arginine (R01086, EC 4.3.2.1). Catalysed by argininosuccinate lyase: argH (Ssal_00199).
Step 6: L-Arginine <=> CO2 + Ammonia. Reaction R13308. No gene is listed for this step.

Phenylalanine biosynthesis, chorismate => phenylpyruvate => phenylalanine (module M00024, partly present):
Step 1: Chorismate <=> Prephenate (R01715, EC 5.4.99.5). Catalysed by chorismate mutase: aroH (Ssal_01254).
Step 2: Prephenate <=> Phenylpyruvate. Prephenate <=> Phenylpyruvate + H2O + CO2 (R01373, EC 4.2.1.51). Catalysed by prephenate dehydratase: pheA2 (Ssal_01508).
Step 3: Phenylpyruvate <=> L-Phenylalanine. L-Phenylalanine + 2-Oxoglutarate <=> Phenylpyruvate + L-Glutamate (R00694, EC 2.6.1.9). Catalysed by histidinol-phosphate aminotransferase: hisC.

Trehalose biosynthesis, D-glucose-1P => trehalose (module M00565, partly present):
Step 1: D-Glucose 1-phosphate <=> ADP-glucose. ATP + D-Glucose 1-phosphate <=> Diphosphate + ADP-glucose (R00948, EC 2.7.7.27). Catalysed by glucose-1-phosphate adenylyltransferase: glgC (Ssal_00655), glgC (Ssal_00656).
Step 2: ADP-glucose <=> Amylose. ADP-glucose + Amylose <=> ADP + Amylose (R02421, EC 2.4.1.21). Catalysed by starch synthase: glgA (Ssal_00657).
Step 3: Amylose <=> Starch (R02110, EC 2.4.1.18). Catalysed by 1,4-alpha-glucan branching enzyme: glgB (Ssal_00654).
Step 4: Starch <=> Maltodextrin. Reaction R11261. No gene is listed for this step.
Step 5: Maltodextrin <=> 1-alpha-D-[(1->4)-alpha-D-Glucosyl](n-1)-alpha-D-glucopyranoside. Reaction R01824. No gene is listed for this step.
Step 6: 1-alpha-D-[(1->4)-alpha-D-Glucosyl](n-1)-alpha-D-glucopyranoside <=> alpha,alpha-Trehalose. Reaction R11256. No gene is listed for this step.

Further reactions:
- (S)-3-Hydroxy-3-methylglutaryl-CoA <=> (R)-Mevalonate. (R)-Mevalonate + CoA + 2 NAD+ <=> (S)-3-Hydroxy-3-methylglutaryl-CoA + 2 NADH + 2 H+ (R02081, EC 1.1.1.88). Catalysed by hydroxymethylglutaryl-CoA reductase: Ssal_01585.
- Protoporphyrin <=> Heme. Protoporphyrin + Fe2+ <=> Heme + 2 H+ (R00310, EC 4.98.1.1). Catalysed by protoporphyrin/coproporphyrin ferrochelatase: hemH (Ssal_01054).
- 2-Phosphoglycolate <=> Glycolate. 2-Phosphoglycolate + H2O <=> Glycolate + Orthophosphate (R01334, EC 3.1.3.18). Catalysed by phosphoglycolate phosphatase: gph (Ssal_01067).
- Glycine <=> L-Serine. 5,10-Methylenetetrahydrofolate + Glycine + H2O <=> Tetrahydrofolate + L-Serine (R00945, EC 2.1.2.1). Catalysed by glycine hydroxymethyltransferase: glyA (Ssal_00920).
- Glycine <=> Ammonia. Glycine + Tetrahydrofolate + NAD+ <=> 5,10-Methylenetetrahydrofolate + Ammonia + CO2 + NADH + H+ (R01221, EC 1.4.1.27). Catalysed by dihydrolipoyl dehydrogenase: lpd (Ssal_01135).
- 5-Amino-6-(5'-phospho-D-ribitylamino)uracil <=> 5-Amino-6-(1-D-ribitylamino)uracil. 5-Amino-6-(5'-phospho-D-ribitylamino)uracil + H2O <=> 5-Amino-6-(1-D-ribitylamino)uracil + Orthophosphate (R07280, EC 3.1.3.104). Catalysed by 5-amino-6-(5-phospho-D-ribitylamino)uracil phosphatase: Ssal_01859.
- Riboflavin <=> FMN. ATP + Riboflavin <=> ADP + FMN (R00549, EC 2.7.1.26). Catalysed by riboflavin kinase / FMN adenylyltransferase: ribF (Ssal_01096).
- FMN <=> FAD. ATP + FMN <=> Diphosphate + FAD (R00161, EC 2.7.7.2). Catalysed by riboflavin kinase / FMN adenylyltransferase: ribF.
- D-Fructose 6-phosphate <=> D-Mannose 6-phosphate. D-Mannose 6-phosphate <=> D-Fructose 6-phosphate (R00772, EC 5.3.1.8). Catalysed by mannose-6-phosphate isomerase: manA (Ssal_00290), manA (Ssal_00825).
- Anthraniloyl-CoA <=> 2-Methylquinolin-4-ol. Anthraniloyl-CoA + 2 Malonyl-CoA <=> 2-Methylquinolin-4-ol + 3 CO2 + 3 CoA (R12049, EC 2.3.1.-). Catalysed by acyl carrier protein: acpP (Ssal_01806), Ssal_02142.
- Indoleglycerol phosphate <=> Indole. Indoleglycerol phosphate <=> Indole + D-Glyceraldehyde 3-phosphate (R02340, EC 4.2.1.20). Catalysed by tryptophan synthase alpha chain: trpA; tryptophan synthase beta chain: trpB.
- L-Methionine <=> S-Adenosyl-L-methionine. Orthophosphate + Diphosphate + S-Adenosyl-L-methionine <=> ATP + L-Methionine + H2O (R00177, EC 2.5.1.6). Catalysed by S-adenosylmethionine synthetase: metK (Ssal_01239).
- Acetyl-CoA + Oxaloacetate <=> Citrate. Citrate + CoA <=> Acetyl-CoA + H2O + Oxaloacetate (R00351, EC 2.3.3.1, 2.3.3.5). Catalysed by citrate synthase: gltA (Ssal_01365).
- Citrate <=> cis-Aconitate. Citrate <=> cis-Aconitate + H2O (R01325, EC 4.2.1.3). Catalysed by aconitate hydratase: acnA (Ssal_01366).
- cis-Aconitate <=> Isocitrate. Isocitrate <=> cis-Aconitate + H2O (R01900, EC 4.2.1.3). Catalysed by aconitate hydratase: acnA.
- L-Arogenate <=> L-Phenylalanine. L-Arogenate <=> L-Phenylalanine + H2O + CO2 (R00691, EC 4.2.1.51). Catalysed by prephenate dehydratase: pheA2.
- trans,trans-Farnesyl diphosphate <=> di-trans,poly-cis-Undecaprenyl diphosphate. trans,trans-Farnesyl diphosphate + 8 Isopentenyl diphosphate <=> di-trans,poly-cis-Undecaprenyl diphosphate + 8 Diphosphate (R06447, EC 2.5.1.31). Catalysed by undecaprenyl diphosphate synthase: uppS (Ssal_01982).
- Acyl-carrier protein + Malonyl-CoA <=> Malonyl-[acyl-carrier protein]. Malonyl-CoA + Acyl-carrier protein <=> CoA + Malonyl-[acyl-carrier protein] (R01626, EC 2.3.1.39). Catalysed by [acyl-carrier-protein] S-malonyltransferase: fabD (Ssal_01804).
- Acetyl-CoA <=> Malonyl-CoA. ATP + Acetyl-CoA + HCO3- <=> ADP + Orthophosphate + Malonyl-CoA (R00742, EC 6.4.1.2). Catalysed by acetyl-CoA carboxylase, biotin carboxylase subunit: accC (Ssal_01798); acetyl-CoA carboxylase carboxyl transferase subunit alpha: accA (Ssal_01796); acetyl-CoA carboxylase carboxyl transferase subunit beta: accD (Ssal_01797); acetyl-CoA carboxylase biotin carboxyl carrier protein: accB (Ssal_01801).
- Malonyl-CoA <=> Dodecanoyl-[acyl-carrier protein]. Malonyl-CoA + Acetyl-CoA <=> Dodecanoyl-[acyl-carrier protein] (R11671). Catalysed by 3-oxoacyl-[acyl-carrier protein] reductase: fabG (Ssal_01803); [acyl-carrier-protein] S-malonyltransferase: fabD.
- Phosphoenolpyruvate + Glycerone <=> Pyruvate + Glycerone phosphate (R01012, EC 2.7.1.121). Catalysed by phosphoenolpyruvate---glycerone phosphotransferase subunit DhaK: dhaK (Ssal_00757).
